BY (cumbof/muODE): L-phenylalanine biosynthesis I
Organism: an organism or community that the file does not name
12 reactions and 3 genes.

1. Chorismate pyruvatemutase (rxn01256_c0), EC 5.4.99.5
   Chorismate -> Prephenate  (cytosol)
   Genes: CM170637_1_174

2. L-arogenate:2-oxoglutarate aminotransferase (rxn01270_c0), EC 2.6.1.1, 2.6.1.57, 2.6.1.27
   Oxaloacetate + Pretyrosine <-> L-Aspartate + Prephenate  (cytosol)
   Genes: CM170637_1_327 or CM170637_1_4491

3. L-Aspartate:2-oxoglutarate aminotransferase (rxn00260_c0), EC 2.6.1.1, 2.6.1.57, 2.6.1.27
   2-Oxoglutarate + L-Aspartate <-> L-Glutamate + Oxaloacetate  (cytosol)
   Genes: CM170637_1_327 or CM170637_1_4491

4. L-Tryptophan:2-oxoglutarate aminotransferase (rxn00483_c0), EC 2.6.1.1, 2.6.1.57, 2.6.1.27
   2-Oxoglutarate + L-Tryptophan <-> L-Glutamate + Indolepyruvate  (cytosol)
   Genes: CM170637_1_327 or CM170637_1_4491

5. L-Phenylalanine:2-oxoglutarate aminotransferase (rxn00493_c0), EC 2.6.1.1, 2.6.1.57, 2.6.1.27
   2-Oxoglutarate + L-Phenylalanine <-> L-Glutamate + Phenylpyruvate  (cytosol)
   Genes: CM170637_1_327 or CM170637_1_4491

6. L-Tyrosine:2-oxoglutarate aminotransferase (rxn00527_c0), EC 2.6.1.1, 2.6.1.57, 2.6.1.27
   2-Oxoglutarate + L-Tyrosine <-> L-Glutamate + p-hydroxyphenylpyruvate  (cytosol)
   Genes: CM170637_1_327 or CM170637_1_4491

7. L-Cysteine:2-oxoglutarate aminotransferase (rxn00647_c0), EC 2.6.1.1, 2.6.1.57, 2.6.1.27
   2-Oxoglutarate + L-Cysteine <-> L-Glutamate + Mercaptopyruvate  (cytosol)
   Genes: CM170637_1_327 or CM170637_1_4491

8. L-Cysteate:2-oxoglutarate aminotransferase (rxn01757_c0), EC 2.6.1.1, 2.6.1.57, 2.6.1.27
   2-Oxoglutarate + L-Cysteate <-> L-Glutamate + 3-Sulfopyruvate  (cytosol)
   Genes: CM170637_1_327 or CM170637_1_4491

9. 3-Sulfino-L-alanine:2-oxoglutarate aminotransferase (rxn01906_c0), EC 2.6.1.1, 2.6.1.57, 2.6.1.27
   2-Oxoglutarate + 3-Sulfinoalanine <-> L-Glutamate + 3-Sulfinopyruvate  (cytosol)
   Genes: CM170637_1_327 or CM170637_1_4491

10. 5-Hydroxy-L-tryptophan:2-oxoglutarate aminotransferase (rxn01947_c0), EC 2.6.1.1, 2.6.1.57, 2.6.1.27
   2-Oxoglutarate + 5-Hydroxy-L-tryptophan <-> L-Glutamate + 5-Hydroxyindolepyruvate  (cytosol)
   Genes: CM170637_1_327 or CM170637_1_4491

11. 2-keto-4-methylthiobutyrate transamination (rxn05108_c0), EC 2.6.1.1, 2.6.1.57, 2.6.1.27
   L-Glutamate + 4-methylthio 2-oxobutyrate <-> 2-Oxoglutarate + L-Methionine  (cytosol)
   Genes: CM170637_1_327 or CM170637_1_4491

12. L-erythro-4-Hydroxyglutamate:2-oxoglutarate aminotransferase (rxn15507_c0), EC 2.6.1.1, 2.6.1.57, 2.6.1.27
   2-Oxoglutarate + (2S,4R)-2-amino-4-hydroxypentanedioate <-> L-Glutamate + (2R)-2-hydroxy-4-oxopentanedioate  (cytosol)
   Genes: CM170637_1_327 or CM170637_1_4491